A KEGG organism pathway
Organism: Qipengyuania citrea (Prokaryotes > Bacteria > Alphaproteobacteria > Qipengyuania)
The steps and any description are KEGG's general ones. This genome's genes are matched to them by orthology.

[Reactions]
* trans-Cinnamate => cis-3-(3-Carboxyethenyl)-3,5-cyclohexadiene-1,2-diol. trans-Cinnamate + Oxygen + NADH + H+ <=> cis-3-(3-Carboxyethenyl)-3,5-cyclohexadiene-1,2-diol + NAD+ (R06783, EC 1.14.12.19). Catalysed by 3-phenylpropionate/trans-cinnamate dioxygenase ferredoxin reductase component: NCF85_16330.
* 2-Carboxy-2,5-dihydro-5-oxofuran-2-acetate => 2-Oxo-2,3-dihydrofuran-5-acetate. 2-Carboxy-2,5-dihydro-5-oxofuran-2-acetate <=> 2-Oxo-2,3-dihydrofuran-5-acetate + CO2 (R03470, EC 4.1.1.44). Catalysed by 4-carboxymuconolactone decarboxylase: NCF85_10920.
* Phenylpropanoate => cis-3-(Carboxy-ethyl)-3,5-cyclo-hexadiene-1,2-diol. Phenylpropanoate + Oxygen + NADH + H+ <=> cis-3-(Carboxy-ethyl)-3,5-cyclo-hexadiene-1,2-diol + NAD+ (R06782, EC 1.14.12.19). Catalysed by 3-phenylpropionate/trans-cinnamate dioxygenase ferredoxin reductase component: NCF85_16330.
* 1-Hydroxymethylnaphthalene => 1-Naphthaldehyde. 1-Hydroxymethylnaphthalene + NAD+ <=> 1-Naphthaldehyde + NADH + H+ (R06917, EC 1.1.1.1). Catalysed by S-(hydroxymethyl)glutathione dehydrogenase / alcohol dehydrogenase: NCF85_00675, NCF85_11890; alcohol dehydrogenase, propanol-preferring: adhP (NCF85_16625).
* (2-Naphthyl)methanol => 2-Naphthaldehyde. (2-Naphthyl)methanol + NAD+ <=> 2-Naphthaldehyde + NADH + H+ (R06927, EC 1.1.1.1). Catalysed by S-(hydroxymethyl)glutathione dehydrogenase / alcohol dehydrogenase: NCF85_00675, NCF85_11890; alcohol dehydrogenase, propanol-preferring: adhP.

Name of this pathway: Degradation of aromatic compounds - Qipengyuania citrea
KEGG pathway qci01220
Class: Pathway map
